One subsystem of BiGGr 562_46737, a genome-scale metabolic model of Escherichia coli (genome 562.46737): 5 reactions and 5 genes.
The model file names no subsystems; reactions are grouped by the subsystem or pathway that their identifiers have in BiGG, VMH, KEGG or MetaCyc, so a group may be only a fragment of its pathway.

1. N-acetylglucosamine kinase, EC 2.7.1.59
   N-acetyl-D-glucosamine + ATP(4-) => N-acetyl-D-glucosamine 6-phosphate(2-) + ADP(3-) + hydron  (cytosol)
   Genes: BNDDDPBB_03218

2. L-alanyl-gamma-glutamate epimerase, EC 5.1.1.20
   L-alanyl-D-glutamate(1-) <=> L-alanyl-L-glutamate(1-)  (cytosol)
   Genes: BNDDDPBB_02824

3. L-alanyl-gamma-L-glutamate peptidase, EC 3.4.13.18
   L-alanyl-L-glutamate(1-) + H2O => L-alanine + L-glutamate(1-)  (cytosol)
   Genes: BNDDDPBB_04421

4. 1,6-anhydrous-N-Acetylmuramate kinase
   1,6-anhydro-N-acetyl-beta-muramate + ATP(4-) + H2O => N-acetyl-beta-muramate 6-phosphate + ADP(3-) + hydron  (cytosol)
   Genes: BNDDDPBB_02371

5. D-alanine-D-alanine dipeptidase, EC 3.4.13.22
   D-alanyl-D-alanine zwitterion + H2O => 2 D-alanine  (cytosol)
   Genes: BNDDDPBB_02597

Subsystem: Murein Recycling